output_orthofinder_from_ec042 (PaulineGHG/aucomana): peptidoglycan maturation (meso-diaminopimelate containing)
Organism: an organism or community that the file does not name
4 reactions and 8 genes.

1. penicillin-binding protein 4 [includes: D-alanyl-D-alanine carboxypeptidase; D-alanyl-D-alanine-endopeptidase] (RXN-16649)
   a nascent peptidoglycan with (L-alanyl-γ-D-glutamyl-meso-2,6-diaminopimeloyl-D-alanyl-D-alanine) pentapeptide + H2O -> a nascent peptidoglycan with (L-alanyl-γ-D-glutamyl-meso-2,6-diaminopimeloyl-D-alanine) tetrapeptide + D-alanine  (cytosol)
   Genes: (UTI89_C0842) or (UTI89_C0634) or (UTI89_C3615)

2. muramoyltetrapeptide carboxypeptidase (RXN-16664)
   H2O + a nascent peptidoglycan with (L-alanyl-γ-D-glutamyl-meso-2,6-diaminopimeloyl-D-alanine) tetrapeptide -> a nascent peptidoglycan with (L-alanyl-γ-D-glutamyl-meso-2,6-diaminopimelate) tripeptide + D-alanine  (cytosol)
   Genes: UTI89_C1378

3. peptidoglycan synthetase (penicillin-binding protein 3) (RXN-16650)
   a nascent peptidoglycan with (L-alanyl-γ-D-glutamyl-meso-2,6-diaminopimeloyl-D-alanyl-D-alanine) pentapeptide + ditrans,octacis-undecaprenyldiphospho-[(N-acetyl-β-D-glucosaminyl)-(1,4)-]-N-acetyl-α-D-muramoyl-L-alanyl-γ-D-glutamyl-meso-2,6-diaminopimeloyl-D-alanyl-D-alanine -> di-trans,octa-cis-undecaprenyl diphosphate + a nascent peptidoglycan with (L-alanyl-γ-D-glutamyl-meso-2,6-diaminopimeloyl-D-alanyl-D-alanine) pentapeptide  (cytosol)
   Genes: (UTI89_C0164) or (UTI89_C3644) or (UTI89_C0093)

4. peptidoglycan transpeptidase (Gram-negative bacteria) (RXN-16659)
   a peptidoglycan with (L-alanyl-γ-D-glutamyl-meso-2,6-diaminopimeloyl-D-alanine) tetrapeptide + a nascent peptidoglycan with (L-alanyl-γ-D-glutamyl-meso-2,6-diaminopimeloyl-D-alanyl-D-alanine) pentapeptide -> a nascent peptidoglycan with D,D cross-links (meso-diaminopimelate containing) + D-alanine  (cytosol)
   Genes: (UTI89_C0634) or (UTI89_C3615) or (UTI89_C0637) or (UTI89_C0842)